Ribosome - Lactococcus lactis subsp. cremoris MG1363
KEGG pathway llm03010
Organism: Lactococcus lactis subsp. cremoris MG1363 (Prokaryotes > Bacteria > Bacilli > Lactococcus)
Projected from a reference pathway through KEGG orthologs, so not all of it need apply to this organism.
Class: Genetic Information Processing > Translation

Genes
* 16S_rRNA (llmg_rRNA_1): 16S ribosomal RNA [K01977]
* 23S_rRNA (llmg_rRNA_2): 23S ribosomal RNA [K01980]
* 23S_rRNA (llmg_rRNA_3): 23S ribosomal RNA [K01980]
* 23S_rRNA (llmg_rRNA_4): 23S ribosomal RNA [K01980]
* 23S_rRNA (llmg_rRNA_5): 23S ribosomal RNA [K01980]
* 23S_rRNA (llmg_rRNA_6): 23S ribosomal RNA [K01980]
* 23S_rRNA (llmg_rRNA_7): 23S ribosomal RNA [K01980]
* rpsA (llmg_1724): 30S ribosomal protein S1 [K02945]
* rpsB (llmg_2430): 30S ribosomal protein S2 [K02967]
* rpsC (llmg_2377): 30S ribosomal protein S3 [K02982]
* rpsD (llmg_0296): 30S ribosomal protein S4 [K02986]
* rpsE (llmg_2364): 30S ribosomal protein S5 [K02988]
* rpsF (llmg_2475): 30S ribosomal protein S6 [K02990]
* rpsG (llmg_2557): 30S ribosomal protein S7 [K02992]
* rpsH (llmg_2367): 30S ribosomal protein S8 [K02994]
* rpsI (llmg_2545): 30S ribosomal protein S9 [K02996]
* rpsJ (llmg_2384): 30S ribosomal protein S10 [K02946]
* rpsK (llmg_2355): 30S ribosomal protein S11 [K02948]
* rpsL (llmg_2558): 30S ribosomal protein S12 [K02950]
* rpsM (llmg_2356): 30S ribosomal protein S13 [K02952]
* rpsN (llmg_2370): 30S ribosomal protein S14 [K02954]
* rpsO (llmg_2078): 30S ribosomal protein S15 [K02956]
* rpsP (llmg_0932): 30S ribosomal protein S16 [K02959]
* rpsQ (llmg_2374): 30S ribosomal protein S17 [K02961]
* rpsR (llmg_2473): 30S ribosomal protein S18 [K02963]
* rpsS (llmg_2379): 30S ribosomal protein S19 [K02965]
* rpsT (llmg_1921): 30S ribosomal protein S20 [K02968]
* rpsU (llmg_0251): 30S ribosomal protein S21 [K02970]
* rplA (llmg_2276): 50S ribosomal protein L1 [K02863]
* rplB (llmg_2380): 50S ribosomal protein L2 [K02886]
* rplC (llmg_2383): 50S ribosomal protein L3 [K02906]
* rplD (llmg_2382): 50S ribosomal protein L4 (BL4) [K02926]
* rplE (llmg_2371): 50S ribosomal protein L5 [K02931]
* rplF (llmg_2366): 50S ribosomal protein L6 [K02933]
* rplI (llmg_1815): 50S ribosomal protein L9 [K02939]
* rplJ (llmg_1207): 50S ribosomal protein L10 [K02864]
* rplK (llmg_2277): 50S ribosomal protein L11 [K02867]
* rplL (llmg_1208): 50S ribosomal protein L7/L12 [K02935]
* rplM (llmg_2546): 50S ribosomal protein L13 [K02871]
* rplN (llmg_2373): 50S ribosomal protein L14 [K02874]
* rplO (llmg_2362): 50S ribosomal protein L15 [K02876]
* rplP (llmg_2376): 50S ribosomal protein L16 [K02878]
* rplQ (llmg_2353): 50S ribosomal protein L17 [K02879]
* rplR (llmg_2365): 50S ribosomal protein L18 [K02881]
* rplS (llmg_1671): 50S ribosomal protein L19 [K02884]
* rplT (llmg_2029): 50S ribosomal protein L20 [K02887]
* rplU (llmg_1493): 50S ribosomal protein L21 [K02888]
* rplV (llmg_2378): 50S ribosomal protein L22 [K02890]
* rplW (llmg_2381): 50S ribosomal protein L23 [K02892]
* rplX (llmg_2372): 50S ribosomal protein L24 [K02895]
* rpmA (llmg_1491): 50S ribosomal protein L27 [K02899]
* rpmB (llmg_0204): 50S ribosomal protein L28 [K02902]
* rpmC (llmg_2375): 50S ribosomal protein L29 [K02904]
* rpmD (llmg_2363): 50S ribosomal protein L30 [K02907]
* rpmE (llmg_0906): 50S ribosomal protein L31 type B [K02909]
* rpmF (llmg_0099): 50S ribosomal protein L32-2 [K02911]
* rpmG (llmg_0098): 50S ribosomal protein L33 type 2 [K02913]
* rpmGA (llmg_0632): 50S ribosomal protein L33 type 2 [K02913]
* rpmGC (llmg_2390): 50S ribosomal protein L33 [K02913]
* rpmH (llmg_0145): 50S ribosomal protein L34 [K02914]
* rpmI (llmg_2030): 50S ribosomal protein L35 [K02916]
* rpmJ (llmg_2357): 50S ribosomal protein L36 [K02919]
